One subsystem of output_orthofinder_from_UTI89 (PaulineGHG/aucomana), a genome-scale metabolic model of an organism or community that the file does not name: 3 reactions and 4 genes.

reaction | equation | compartment | EC | gene rule | PMID
4-aminobutyrate aminotransferase | 4-aminobutanoate + 2-oxoglutarate <=> succinate semialdehyde + L-glutamate | cytosol | - | LF82_0784 | -
NADP-specific glutamate dehydrogenase | NAD(P)+ + H2O + L-glutamate <=> NAD(P)H + 2-oxoglutarate + ammonium + H+ | cytosol | - | LF82_0823 | -
glutamate decarboxylase alpha | H+ + L-glutamate => CO2 + 4-aminobutanoate | cytosol | - | (LF82_0786 and LF82_0785) or (LF82_0786 and LF82_0785) | -

Subsystem: GABA shunt